One subsystem of Path2Models BMID000000140936, a genome-scale metabolic model of Leptospira borgpetersenii serovar Hardjo-bovis (strain L550): 7 reactions and 12 genes.
The model assigns no subsystems; reactions are grouped by the KEGG pathway of their KEGG reaction, so a group may be only a fragment of its pathway. Arrows are two-way because the pipeline did not curate directions.

1. (S)-3-Hydroxybutanoyl-CoA hydro-lyase, EC 4.2.1.-, 4.2.1.116, 4.2.1.17, 4.2.1.55
   H2O + crotonoyl-CoA(4-) ⇌ (S)-3-hydroxybutanoyl-CoA(4-)  (intracellular)
   Genes: LBL_2787 or LBL_0903
   KEGG R03026

2. Acetyl-CoA:acetyl-CoA C-acetyltransferase, EC 2.3.1.16, 2.3.1.9
   CoA + acetoacetyl-CoA(4-) ⇌ 2 acetyl-CoA(4-)  (intracellular)
   Genes: LBL_0162 or LBL_0209 or LBL_2507
   KEGG R00238

3. 2-Oxoadipate:lipoamde 2-oxidoreductase(decarboxylating and acceptor-succinylating), EC 1.2.4.2
   2 H(+) + 2-oxoadipate(2-) + Enzyme N6-(lipoyl)lysine ⇌ CO(2) + [Dihydrolipoyllysine-residue succinyltransferase] S-glutaryldihydrolipoyllysine  (intracellular)
   Genes: LBL_2120
   KEGG R01940

4. Glutaryl-CoA:dihydrolipoamide S-succinyltransferase, EC 2.3.1.61
   dihydrolipoylprotein + glutaryl-CoA(5-) ⇌ CoA + [Dihydrolipoyllysine-residue succinyltransferase] S-glutaryldihydrolipoyllysine  (intracellular)
   Genes: LBL_2122
   KEGG R02571

5. L-Lysine 2,3-aminomutase, EC 5.4.3.2
   L-lysinium(1+) ⇌ (3S)-3,6-diammoniohexanoate  (intracellular)
   Genes: LBL_1044 or LBL_4236
   KEGG R00461

6. 4-Trimethylammoniobutanal:NAD+ 1-oxidoreductase, EC 1.2.1.3, 1.2.1.47
   H2O + NAD(+) + 4-trimethylammoniobutanal ⇌ 2 H(+) + NADH(2-) + 4-(trimethylammonio)butanoate  (intracellular)
   Genes: LBL_2614
   KEGG R03283

7. Butanoyl-CoA:(acceptor) 2,3-oxidoreductase, EC 1.3.1.44, 1.3.8.1, 1.3.99.2
   H(+) + NADH(2-) + crotonoyl-CoA(4-) ⇌ butanoyl-CoA + NAD(+)  (intracellular)
   Genes: LBL_0211 or LBL_1801
   KEGG R01171

Genes: LBL_2787, LBL_0903, LBL_0162, LBL_0209, LBL_2507, LBL_2120, LBL_1044, LBL_4236, LBL_2614, LBL_2122, LBL_0211, LBL_1801

Subsystem: Lysine degradation